biotin-carboxyl carrier protein assembly in an organism or community that the file does not name
Subsystem of GCA_010120595.1 (dienerlab/2026_strain_course), a genome-scale metabolic model of an organism or community that the file does not name. It holds 3 reactions and 3 genes.

reaction | equation | compartment | EC | gene rule | PMID
Acetyl-CoA carbon-dioxide ligase | Acetyl-CoA + carboxybiotin -> Malonyl-CoA + BIOT | cytosol | 2.1.3.15 | CP038020_1_855 and CP038020_1_856 | -
biotin-carboxyl-carrier-protein:carbon-dioxide ligase (ADP-forming) | ATP + H2CO3 + Holo-[carboxylase] -> Phosphate + H+ + ADP + Carboxybiotin-carboxyl-carrier protein | cytosol | 6.3.4.14 | CP038020_1_854 | -
Acetyl-CoA:carbon-dioxide ligase (ADP-forming) | Acetyl-CoA + Carboxybiotin-carboxyl-carrier protein -> Malonyl-CoA + Holo-[carboxylase] | cytosol | 2.1.3.15 | CP038020_1_855 and CP038020_1_856 | -

Genes: CP038020_1_855, CP038020_1_856, CP038020_1_854